# Nicotinate and nicotinamide metabolism - Escherichia coli DH1
KEGG pathway edj00760
Organism: Escherichia coli DH1 (Prokaryotes > Bacteria > Enterobacteria > Escherichia)
Projected from a reference pathway through KEGG orthologs, so not all of it need apply to this organism.
Class: Metabolism > Metabolism of cofactors and vitamins

NAD biosynthesis, aspartate => quinolinate => NAD (module M00115, complete in this genome)
(1) L-Aspartate => Iminoaspartate. L-Aspartate + Oxygen <=> Iminoaspartate + Hydrogen peroxide (R00481, EC 1.4.3.16). Catalysed by L-aspartate oxidase: nadB (ECDH1ME8569_2501).
(2) Iminoaspartate => Quinolinate. Quinolinate + 2 H2O + Orthophosphate <=> Iminoaspartate + Glycerone phosphate (R04292, EC 2.5.1.72). Catalysed by quinolinate synthase: nadA (ECDH1ME8569_0703).
(3) Quinolinate => Nicotinate D-ribonucleotide. Nicotinate D-ribonucleotide + Diphosphate + CO2 <=> Quinolinate + 5-Phospho-alpha-D-ribose 1-diphosphate (R03348, EC 2.4.2.19). Catalysed by nicotinate-nucleotide pyrophosphorylase (carboxylating): nadC (ECDH1ME8569_0103).
(4) Nicotinate D-ribonucleotide <=> Deamino-NAD+. ATP + Nicotinate D-ribonucleotide <=> Diphosphate + Deamino-NAD+ (R03005, EC 2.7.7.1, 2.7.7.18). Catalysed by nicotinate-nucleotide adenylyltransferase: nadD (ECDH1ME8569_0608); HTH-type transcriptional regulator, transcriptional repressor of NAD biosynthesis genes: nadR (ECDH1ME8569_4246).
(5) Deamino-NAD+ => NAD+. ATP + Deamino-NAD+ + Ammonia <=> AMP + Diphosphate + NAD+ (R00189, EC 6.3.1.5). Catalysed by NAD+ synthase: nadE (ECDH1ME8569_1684).

Further reactions
- Succinate semialdehyde => Succinate. Succinate semialdehyde + NAD+ + H2O <=> Succinate + NADH + H+ (R00713, EC 1.2.1.16, 1.2.1.24). Catalysed by succinate-semialdehyde dehydrogenase / glutarate-semialdehyde dehydrogenase: gabD (ECDH1ME8569_2577); succinate-semialdehyde dehydrogenase: sad (ECDH1ME8569_1468).
- Succinate semialdehyde => Succinate. Succinate semialdehyde + NADP+ + H2O <=> Succinate + NADPH + H+ (R00714, EC 1.2.1.16, 1.2.1.79). Catalysed by succinate-semialdehyde dehydrogenase / glutarate-semialdehyde dehydrogenase: gabD; succinate-semialdehyde dehydrogenase: sad.
- Nicotinate D-ribonucleotide <=> Nicotinate. Nicotinate D-ribonucleotide + Diphosphate + ADP + Orthophosphate <=> Nicotinate + 5-Phospho-alpha-D-ribose 1-diphosphate + ATP + H2O + H+ (R01724, EC 6.3.4.21). Catalysed by nicotinate phosphoribosyltransferase: pncB (ECDH1ME8569_0882).
- Nicotinate D-ribonucleotide => Nicotinate D-ribonucleoside. Nicotinate D-ribonucleotide + H2O <=> Nicotinate D-ribonucleoside + Orthophosphate (R03346, EC 3.1.3.5). Catalysed by 5'-nucleotidase: nagD (ECDH1ME8569_0633); 5'/3'-nucleotidase: surE (ECDH1ME8569_2654); 5'-nucleotidase / UDP-sugar diphosphatase: ushA (ECDH1ME8569_0464).
- Nicotinate D-ribonucleoside <=> Nicotinate. Nicotinate D-ribonucleoside + Orthophosphate <=> Nicotinate + alpha-D-Ribose 1-phosphate + H+ (R02295, EC 2.4.2.1). Catalysed by purine-nucleoside phosphorylase: xapA (ECDH1ME8569_2340); purine-nucleoside phosphorylase: deoD (ECDH1ME8569_4240).
- Deamino-NAD+ => Nicotinate D-ribonucleotide. Deamino-NAD+ + H2O <=> AMP + Nicotinate D-ribonucleotide (R03004, EC 3.6.1.22, 3.6.1.9). Catalysed by NAD+ diphosphatase: nudC (ECDH1ME8569_3856); nucleoside triphosphate diphosphatase: mazG (ECDH1ME8569_2691).
- Nicotinamide => Nicotinate. Nicotinamide + H2O <=> Nicotinate + Ammonia (R01268, EC 3.5.1.19). Catalysed by nicotinamidase/pyrazinamidase: pncA (ECDH1ME8569_1712).
- NAD+ => Nicotinamide D-ribonucleotide. NAD+ + H2O <=> AMP + Nicotinamide D-ribonucleotide (R00103, EC 3.6.1.22, 3.6.1.9). Catalysed by NAD+ diphosphatase: nudC; nucleoside triphosphate diphosphatase: mazG.
- Nicotinamide D-ribonucleotide <=> NAD+. ATP + Nicotinamide D-ribonucleotide <=> Diphosphate + NAD+ (R00137, EC 2.7.7.1, 2.7.7.18). Catalysed by nicotinate-nucleotide adenylyltransferase: nadD; HTH-type transcriptional regulator, transcriptional repressor of NAD biosynthesis genes: nadR.
- NAD+ => NADP+. ATP + NAD+ <=> ADP + NADP+ (R00104, EC 2.7.1.23). Catalysed by NAD+ kinase: ppnK (ECDH1ME8569_2535).
- NAD+ <=> NADP+. NADPH + NAD+ <=> NADP+ + NADH (R00112, EC 1.6.1.1). Catalysed by NAD(P) transhydrogenase: sthA (ECDH1ME8569_3830).
- NAD+ => Nicotinamide. NAD+ + Histone N6-acetyl-L-lysine + H2O <=> Nicotinamide + Histone-L-lysine + O-Acetyl-ADP-ribose + H+ (R10633, EC 2.3.1.286). Catalysed by NAD-dependent protein deacetylase/lipoamidase: cobB (ECDH1ME8569_1055).
- NAD+ => Nicotinamide. NAD+ + Protein N6-acetyl-L-lysine + H2O <=> Nicotinamide + Protein lysine + O-Acetyl-ADP-ribose + H+ (R10634, EC 2.3.1.286). Catalysed by NAD-dependent protein deacetylase/lipoamidase: cobB.
- NAD+ <=> NADP+. NADPH + NAD+ + H+ <=> NADP+ + NADH + H+ (R13176, EC 7.1.1.1). Catalysed by proton-translocating NAD(P)+ transhydrogenase subunit alpha: pntA (ECDH1ME8569_1546); proton-translocating NAD(P)+ transhydrogenase subunit beta: pntB (ECDH1ME8569_1545).
- Nicotinamide D-ribonucleotide => Nicotinate D-ribonucleotide. Nicotinamide D-ribonucleotide + H2O <=> Nicotinate D-ribonucleotide + Ammonia (R02322, EC 3.5.1.42). Catalysed by nicotinamide-nucleotide amidase: ygaD (ECDH1ME8569_2610).
- Nicotinamide D-ribonucleotide => Nicotinamide-beta-riboside. Nicotinamide D-ribonucleotide + H2O <=> Nicotinamide-beta-riboside + Orthophosphate (R02323, EC 3.1.3.5). Catalysed by 5'-nucleotidase: nagD; 5'/3'-nucleotidase: surE; 5'-nucleotidase / UDP-sugar diphosphatase: ushA.
- Nicotinamide-beta-riboside <=> Nicotinamide. Nicotinamide-beta-riboside + Orthophosphate <=> Nicotinamide + alpha-D-Ribose 1-phosphate (R02294, EC 2.4.2.1). Catalysed by purine-nucleoside phosphorylase: xapA; purine-nucleoside phosphorylase: deoD.
- Nicotinamide-beta-riboside => Nicotinamide D-ribonucleotide. ATP + Nicotinamide-beta-riboside <=> ADP + Nicotinamide D-ribonucleotide (R02324, EC 2.7.1.22). Catalysed by HTH-type transcriptional regulator, transcriptional repressor of NAD biosynthesis genes: nadR.

Modules complete in this genome
- NAD biosynthesis, aspartate => quinolinate => NAD (M00115)
